Cardiolipin Biosynthesis CL(18:1(9Z)/16:0/22:6(4Z,7Z,10Z,13Z,16Z,19Z)/16:0) (SMP0094389, PW095410)

Organism: Rattus norvegicus
Category: Metabolic

Description
Cardiolipin (CL) is an important component of the inner mitochondrial membrane where it constitutes about 20% of the total lipid composition. It is essential for the optimal function of numerous enzymes that are involved in mitochondrial energy metabolism (Wikipedia). Cardiolipin biosynthesis occurs mainly in the mitochondria, but there also exists an alternative synthesis route for CDP-diacylglycerol that takes place in the endoplasmic reticulum. This second route may supplement this pathway. All membrane-localized enzymes are coloured dark green in the image. First, dihydroxyacetone phosphate (or glycerone phosphate) from glycolysis is used by the cytosolic enzyme glycerol-3-phosphate dehydrogenase [NAD(+)] to synthesize sn-glycerol 3-phosphate. Second, the mitochondrial outer membrane enzyme glycerol-3-phosphate acyltransferase esterifies an acyl-group to the sn-1 position of sn-glycerol 3-phosphate to form 1-acyl-sn-glycerol 3-phosphate (lysophosphatidic acid or LPA). Third, the enzyme 1-acyl-sn-glycerol-3-phosphate acyltransferase converts LPA into phosphatidic acid (PA or 1,2-diacyl-sn-glycerol 3-phosphate) by esterifying an acyl-group to the sn-2 position of the glycerol backbone. PA is then transferred to the inner mitochondrial membrane to continue cardiolipin synthesis. Fourth, magnesium-dependent phosphatidate cytidylyltransferase catalyzes the conversion of PA into CDP-diacylglycerol. Fifth, CDP-diacylglycerol--glycerol-3-phosphate 3-phosphatidyltransferase synthesizes phosphatidylglycerophosphate (PGP). Sixth, phosphatidylglycerophosphatase and protein-tyrosine phosphatase dephosphorylates PGP to form phosphatidylglycerol (PG). Last, cardiolipin synthase catalyzes the synthesis of cardiolipin by transferring a phosphatidyl group from a second CDP-diacylglycerol to PG. It requires a divalent metal cation cofactor.

Proteins
Phosphatidate cytidylyltransferase (Cds2, G3V8W2); Phosphatidylglycerophosphatase and protein-tyrosine phosphatase 1 (Ptpmt1, G3V7B6); CDP-diacylglycerol--glycerol-3-phosphate 3-phosphatidyltransferase (Pgs1, D4A5W8); Cardiolipin synthase (CMP-forming) (Crls1, Q5U2V5); Glycerol-3-phosphate dehydrogenase [NAD(+)] (Gpd1l, D3ZAP9); Glycerol-3-phosphate acyltransferase 2, mitochondrial (Gpat2, D3ZI76); 1-acylglycerol-3-phosphate O-acyltransferase 1

Metabolites
CDP-DG(18:1(9Z)/16:0); CDP-DG(22:6(4Z,7Z,10Z,13Z,16Z,19Z)/16:0); CL(18:1(9Z)/16:0/22:6(4Z,7Z,10Z,13Z,16Z,19Z)/16:0); Coenzyme A; Cytidine monophosphate; Cytidine triphosphate; Dihydroxyacetone phosphate; Glycerol 3-phosphate; Hydrogen Ion; LPA(18:1(9Z)/0:0); NAD; NADH; Oleoyl-CoA; PA(18:1(9Z)/16:0); PG(18:1(9Z)/16:0); PGP(18:1(9Z)/16:0); Palmityl-CoA; Phosphate; Pyrophosphate; Water

Reactions
1. NADH + Dihydroxyacetone phosphate + Hydrogen Ion => NAD + Glycerol 3-phosphate; enzyme: Glycerol-3-phosphate dehydrogenase [NAD(+)], cytoplasmic (Gpd1l)
2. Oleoyl-CoA + Glycerol 3-phosphate => Coenzyme A + LPA(18:1(9Z)/0:0); enzyme: Glycerol-3-phosphate acyltransferase 2, mitochondrial (Gpat2)
3. LPA(18:1(9Z)/0:0) + Palmityl-CoA => Coenzyme A + PA(18:1(9Z)/16:0); enzyme: 1-acylglycerol-3-phosphate O-acyltransferase 1
4. Transport: PA(18:1(9Z)/16:0) [Mitochondrial Outer Membrane] => PA(18:1(9Z)/16:0) [Mitochondrial Inner Membrane]
5. PA(18:1(9Z)/16:0) + Cytidine triphosphate => CDP-DG(18:1(9Z)/16:0) + Pyrophosphate; enzyme: Phosphatidate cytidylyltransferase (Cds2); EC 2.7.7.41
6. CDP-DG(18:1(9Z)/16:0) + Glycerol 3-phosphate => Cytidine monophosphate + PGP(18:1(9Z)/16:0); enzyme: CDP-diacylglycerol--glycerol-3-phosphate 3-phosphatidyltransferase (Pgs1); EC 2.7.8.5
7. PGP(18:1(9Z)/16:0) + Water => PG(18:1(9Z)/16:0) + Phosphate; enzyme: Phosphatidylglycerophosphatase and protein-tyrosine phosphatase 1 (Ptpmt1)
8. PG(18:1(9Z)/16:0) + CDP-DG(22:6(4Z,7Z,10Z,13Z,16Z,19Z)/16:0) => Cytidine monophosphate + CL(18:1(9Z)/16:0/22:6(4Z,7Z,10Z,13Z,16Z,19Z)/16:0); enzyme: Cardiolipin synthase (CMP-forming) (Crls1)

Linked pathways
Glycolysis via Dihydroxyacetone phosphate